Phosphonate and phosphinate metabolism in Streptomyces albus J1074
Subsystem of Path2Models BMID000000142451, a genome-scale metabolic model of Streptomyces albus J1074. It holds 1 reaction and 1 gene.
The model assigns no subsystems; reactions are grouped by the KEGG pathway of their KEGG reaction, so a group may be only a fragment of its pathway. Arrows are two-way because the pipeline did not curate directions.

- H(+) + CoA + N-acetyl demethylphosphinothricin <=> acetyl-CoA(4-) + demethyl-phosphinothricin in the intracellular. acetyl-CoA:demethylphosphinothricin N-acetyltransferase (EC 2.3.1.-), encoded by XNR_2143.